AGORA2 Streptococcus agalactiae GB00911: Vitamin B6 metabolism
Organism: Streptococcus agalactiae GB00911
7 reactions and 7 genes.

reaction | equation | compartment | EC | gene rule | PMID
Erythronate 4-phosphate (4per) dehydrogenase | 4-Phospho-D-erythronate + Nicotinamide adenine dinucleotide ⇌ proton + Nicotinamide adenine dinucleotide - reduced + 2-Oxo-3-hydroxy-4-phosphobutanoate | cytosol | 1.1.1.290 | 1154947.3.608_4.peg | -
O-Phospho-4-hydroxy-L-threonine:2-oxoglutarate aminotransferase | L-glutamate + 2-Oxo-3-hydroxy-4-phosphobutanoate ⇌ 2-Oxoglutarate + O-Phospho-4-hydroxy-L-threonine | cytosol | 2.6.1.52 | 1154947.3.610.peg | -
4-Hydroxy-L-threonine synthase | Water + O-Phospho-4-hydroxy-L-threonine → 4-Hydroxy-L-threonine + hydrogenphosphate | cytosol | 4.2.3.1 | WP_001029130.1 or SAG0356_RS114185 | -
Pyridoxine biosynthesis glutamine amidotransferase | Glyceraldehyde 3-phosphate + L-glutamine + D-ribulose 5-phosphate(2-) → L-glutamate + 3 Water + proton + hydrogenphosphate + Pyridoxal 5-phosphate | cytosol | 2.4.2.- | - | -
Pyridoxamine Kinase | ATP + Pyridoxamine → ADP + proton + Pyridoxamine 5-phosphate | cytosol | 2.7.1.35 | SAG0356_RS115640 or WP_001220331.1 | -
Pyridoxal Kinase | ATP + Pyridoxal → ADP + proton + Pyridoxal 5-phosphate | cytosol | 2.7.1.35 | 1154947.3.412_12.peg | -
Pyridoxine Kinase | ATP + Pyridoxine → ADP + proton + Pyridoxine 5-phosphate | cytosol | 2.7.1.35 | WP_001220331.1 or SAG0356_RS115640 | -

Genes: WP_001029130.1, SAG0356_RS114185, 1154947.3.610.peg, 1154947.3.608_4.peg, SAG0356_RS115640, WP_001220331.1, 1154947.3.412_12.peg